Cardiolipin Biosynthesis CL(16:1(9Z)/18:3(9Z,12Z,15Z)/22:0/22:0) (SMP0098984, PW100007)

Organism: Drosophila melanogaster
Category: Metabolite Pathway / Metabolic

Description:
Cardiolipin (CL) is an important component of the inner mitochondrial membrane where it constitutes about 20% of the total lipid composition. It is essential for the optimal function of numerous enzymes that are involved in mitochondrial energy metabolism (Wikipedia). Cardiolipin biosynthesis occurs mainly in the mitochondria, but there also exists an alternative synthesis route for CDP-diacylglycerol that takes place in the endoplasmic reticulum. This second route may supplement this pathway. All membrane-localized enzymes are coloured dark green in the image. First, dihydroxyacetone phosphate (or glycerone phosphate) from glycolysis is used by the cytosolic enzyme glycerol-3-phosphate dehydrogenase [NAD(+)] to synthesize sn-glycerol 3-phosphate. Second, the mitochondrial outer membrane enzyme glycerol-3-phosphate acyltransferase esterifies an acyl-group to the sn-1 position of sn-glycerol 3-phosphate to form 1-acyl-sn-glycerol 3-phosphate (lysophosphatidic acid or LPA). Third, the enzyme 1-acyl-sn-glycerol-3-phosphate acyltransferase converts LPA into phosphatidic acid (PA or 1,2-diacyl-sn-glycerol 3-phosphate) by esterifying an acyl-group to the sn-2 position of the glycerol backbone. PA is then transferred to the inner mitochondrial membrane to continue cardiolipin synthesis. Fourth, magnesium-dependent phosphatidate cytidylyltransferase catalyzes the conversion of PA into CDP-diacylglycerol. Fifth, CDP-diacylglycerol--glycerol-3-phosphate 3-phosphatidyltransferase synthesizes phosphatidylglycerophosphate (PGP). Sixth, phosphatidylglycerophosphatase and protein-tyrosine phosphatase dephosphorylates PGP to form phosphatidylglycerol (PG). Last, cardiolipin synthase catalyzes the synthesis of cardiolipin by transferring a phosphatidyl group from a second CDP-diacylglycerol to PG. It requires a divalent metal cation cofactor.

Proteins:
Phosphatidate cytidylyltransferase (CdsA-RA, B6IDT4); BcDNA.GH07066 (mino, Q9Y137); 1-acyl-sn-glycerol-3-phosphate acyltransferase (Agpat1, Q9VYJ4); Glycerol-3-phosphate dehydrogenase [NAD(+)], cytoplasmic (Gpdh, Q9VML0); CDP-diacylglycerol--glycerol-3-phosphate 3-phosphatidyltransferase (PL D, Q9VE36); Phosphatidylglycerophosphatase and protein-tyrosine phosphatase 1 (PTPMT1, Q9VCI6); Probable cardiolipin synthase (CMP-forming) (CLS, Q9VBN4)

Metabolites:
CDP-DG(16:1(9Z)/18:3(9Z,12Z,15Z)); CDP-DG(22:0/22:0); CL(16:1(9Z)/18:3(9Z,12Z,15Z)/22:0/22:0); Coenzyme A; Cytidine monophosphate; Cytidine triphosphate; Dihydroxyacetone phosphate; Glycerol 3-phosphate; Hydrogen Ion; LPA(16:1(9Z)/0:0); NAD; NADH; PA(16:1(9Z)/18:3(9Z,12Z,15Z)); PG(16:1(9Z)/18:3(9Z,12Z,15Z)); PGP(16:1(9Z)/18:3(9Z,12Z,15Z)); Palmitoleyl-CoA; Phosphate; Pyrophosphate; Water; alpha-Linolenoyl-CoA

Reactions and transport:
1. NADH + Dihydroxyacetone phosphate + Hydrogen Ion => NAD + Glycerol 3-phosphate; catalysed by Glycerol-3-phosphate dehydrogenase [NAD(+)], cytoplasmic (Gpdh)
2. Palmitoleyl-CoA + Glycerol 3-phosphate => Coenzyme A + LPA(16:1(9Z)/0:0); catalysed by BcDNA.GH07066 (mino)
3. LPA(16:1(9Z)/0:0) + alpha-Linolenoyl-CoA => Coenzyme A + PA(16:1(9Z)/18:3(9Z,12Z,15Z)); catalysed by 1-acyl-sn-glycerol-3-phosphate acyltransferase (Agpat1)
4. Transport: PA(16:1(9Z)/18:3(9Z,12Z,15Z)) [Mitochondrial Outer Membrane] => PA(16:1(9Z)/18:3(9Z,12Z,15Z)) [Mitochondrial Inner Membrane]
5. PA(16:1(9Z)/18:3(9Z,12Z,15Z)) + Cytidine triphosphate => CDP-DG(16:1(9Z)/18:3(9Z,12Z,15Z)) + Pyrophosphate; catalysed by Phosphatidate cytidylyltransferase (CdsA-RA); EC 2.7.7.41
6. CDP-DG(16:1(9Z)/18:3(9Z,12Z,15Z)) + Glycerol 3-phosphate => Cytidine monophosphate + PGP(16:1(9Z)/18:3(9Z,12Z,15Z)); catalysed by CDP-diacylglycerol--glycerol-3-phosphate 3-phosphatidyltransferase (PL D); EC 2.7.8.5
7. Water + PGP(16:1(9Z)/18:3(9Z,12Z,15Z)) => PG(16:1(9Z)/18:3(9Z,12Z,15Z)) + Phosphate; catalysed by Phosphatidylglycerophosphatase and protein-tyrosine phosphatase 1 (PTPMT1)
8. PG(16:1(9Z)/18:3(9Z,12Z,15Z)) + CDP-DG(22:0/22:0) => Cytidine monophosphate + CL(16:1(9Z)/18:3(9Z,12Z,15Z)/22:0/22:0); catalysed by Probable cardiolipin synthase (CMP-forming) (CLS)

Linked pathways:
Glycolysis via Dihydroxyacetone phosphate

References:
PMID 21676256, PMID 22409430, PMID 21985965, PMID 10731132, PMID 12537568, PMID 12537572